# Other glycan degradation - Yersinia pestis Angola
KEGG pathway ypg00511
Organism: Yersinia pestis Angola (Prokaryotes > Bacteria > Enterobacteria > Yersinia)
Projected from a reference pathway through KEGG orthologs, so not all of it need apply to this organism.
Class: Metabolism > Glycan biosynthesis and metabolism

## Genes
lacZ (YpAngola_A2834): beta-galactosidase [K01190; EC 3.2.1.23]
